One subsystem of BC05_53 (blhansen/GEM_method_review), a genome-scale metabolic model of an organism or community that the file does not name: 24 reactions and 5 genes.
The model file names no subsystems; reactions are grouped by the subsystem or pathway that their identifiers have in BiGG, VMH, KEGG or MetaCyc, so a group may be only a fragment of its pathway.

1. transport of Hexadecenoyl-CoA into mitochondrial matrix
   coenzyme A(4-) + O-palmitoleoylcarnitine -> (R)-carnitine + (E)-hexadec-2-enoyl-CoA(4-)  (mitochondrion)
   Genes: HGNC:2330

2. carnitine/acylcarnitine translocase
   arachidyl carnitine [cytoplasm] + (R)-carnitine [mitochondrion] -> arachidyl carnitine [mitochondrion] + (R)-carnitine [cytoplasm]
   Genes: HGNC:1421

3. carnitine acyltransferase II
   arachidyl carnitine + coenzyme A(4-) -> icosanoyl-CoA + (R)-carnitine  (mitochondrion)
   Genes: HGNC:2330

4. carnitine/acylcarnitine translocase
   (R)-carnitine [mitochondrion] + stearoylcarnitine [cytoplasm] -> (R)-carnitine [cytoplasm] + stearoylcarnitine [mitochondrion]
   Genes: HGNC:1421

5. carnitine acyltransferase I
   icosanoyl-CoA + (R)-carnitine -> arachidyl carnitine + coenzyme A(4-)  (cytoplasm)
   Genes: HGNC:18540 or HGNC:2328 or HGNC:2329

6. production of palmitoleoylcarnitine
   (R)-carnitine + (E)-hexadec-2-enoyl-CoA(4-) -> coenzyme A(4-) + O-palmitoleoylcarnitine  (cytoplasm)
   Genes: HGNC:18540 or HGNC:2328 or HGNC:2329

7. carnitine acyltransferase I
   (R)-carnitine + stearoyl-CoA(4-) -> coenzyme A(4-) + stearoylcarnitine  (cytoplasm)
   Genes: HGNC:18540 or HGNC:2328 or HGNC:2329

8. carnitine C20:4 transferase
   arachidonoyl-CoA(4-) + (R)-carnitine -> C20:4 carnitine + coenzyme A(4-)  (cytoplasm)
   Genes: HGNC:18540 or HGNC:2328 or HGNC:2329

9. carnitine C22:6 transferase
   docosahexaenoyl-CoA(4-) + (R)-carnitine -> cervonyl carnitine + coenzyme A(4-)  (cytoplasm)
   Genes: HGNC:18540 or HGNC:2328 or HGNC:2329

10. C226 transport into the mitochondria
   cervonyl carnitine [cytoplasm] -> cervonyl carnitine [mitochondrion]

11. C226 transport into the mitochondria
   cervonyl carnitine + coenzyme A(4-) -> docosahexaenoyl-CoA(4-) + (R)-carnitine  (mitochondrion)
   Genes: HGNC:2330

12. carnitine O-palmitoyltransferase
   (R)-carnitine + docosa-4,7,10,13,16-pentaenoyl coenzyme A -> coenzyme A(4-) + docosa-4,7,10,13,16-pentaenoyl carnitine  (cytoplasm)
   Genes: HGNC:18540 or HGNC:2328 or HGNC:2329

13. transport into the mitochondria (carnitine)
   docosa-4,7,10,13,16-pentaenoyl carnitine [cytoplasm] -> docosa-4,7,10,13,16-pentaenoyl carnitine [mitochondrion]
   Genes: HGNC:1421

14. carnitine transferase
   coenzyme A(4-) + docosa-4,7,10,13,16-pentaenoyl carnitine -> (R)-carnitine + docosa-4,7,10,13,16-pentaenoyl coenzyme A  (mitochondrion)
   Genes: HGNC:2330

15. carnitine O-palmitoyltransferase
   (R)-carnitine + gamma-linolenoyl-CoA(4-) -> coenzyme A(4-) + gamma-linolenyl carnitine  (cytoplasm)
   Genes: HGNC:18540 or HGNC:2328 or HGNC:2329

16. transport into the mitochondria (carnitine)
   gamma-linolenyl carnitine [cytoplasm] -> gamma-linolenyl carnitine [mitochondrion]
   Genes: HGNC:1421

17. carnitine transferase
   coenzyme A(4-) + gamma-linolenyl carnitine -> (R)-carnitine + gamma-linolenoyl-CoA(4-)  (mitochondrion)
   Genes: HGNC:2330

18. carnitine O-palmitoyltransferase
   (R)-carnitine + (6Z,9Z,12Z,15Z)-octadecatetraenoyl-CoA(4-) -> coenzyme A(4-) + stearidonyl carnitine  (cytoplasm)
   Genes: HGNC:18540 or HGNC:2328 or HGNC:2329

19. transport into the mitochondria (carnitine)
   stearidonyl carnitine [cytoplasm] -> stearidonyl carnitine [mitochondrion]
   Genes: HGNC:1421

20. carnitine transferase
   coenzyme A(4-) + stearidonyl carnitine -> (R)-carnitine + (6Z,9Z,12Z,15Z)-octadecatetraenoyl-CoA(4-)  (mitochondrion)
   Genes: HGNC:2330

21. carnitine O-palmitoyltransferase
   (R)-carnitine + (5Z,8Z,11Z,14Z,17Z)-icosapentaenoyl-CoA(4-) -> coenzyme A(4-) + Timnodonyl carnitine  (cytoplasm)
   Genes: HGNC:18540 or HGNC:2328 or HGNC:2329

22. transport into the mitochondria (carnitine)
   Timnodonyl carnitine [cytoplasm] -> Timnodonyl carnitine [mitochondrion]
   Genes: HGNC:1421

23. carnitine transferase
   coenzyme A(4-) + Timnodonyl carnitine -> (R)-carnitine + (5Z,8Z,11Z,14Z,17Z)-icosapentaenoyl-CoA(4-)  (mitochondrion)
   Genes: HGNC:2330

24. carnitine acyltransferase II
   coenzyme A(4-) + stearoylcarnitine -> (R)-carnitine + stearoyl-CoA(4-)  (mitochondrion)
   Genes: HGNC:2330

Genes: HGNC:18540, HGNC:2328, HGNC:2329, HGNC:2330, HGNC:1421

Subsystem: Carnitine shuttle